AGORA 1.03 Campylobacter jejuni jejuni 81-176: Nucleotide interconversion
Organism: Campylobacter jejuni jejuni 81-176
50 reactions and 18 genes.

reaction | equation | compartment | EC | gene rule | PMID
ADK1: Adenylate Kinase | AMP + ATP <=> 2 ADP | cytosol | 2.7.4.3 | 6666666.58933.peg.673 | -
ADK2: adenylate kinase (Inorganic triphosphate) | AMP + triphosphate(5-) <=> ADP + Diphosphate | cytosol | 2.7.4.3 | 6666666.58933.peg.673 | -
ADK3: Adentylate Kinase (GTP) | AMP + GTP <=> ADP + GDP | cytosol | 2.7.4.10, 2.7.4.4 | 6666666.58933.peg.673 | -
ADSELK: Adenylyl-Selenate Kinase | Adenylylselenate + ATP => 3-Phosphoadenylylselenate + ADP + H+ | cytosol | 2.7.1.25 | 6666666.58933.peg.1404 | -
ADSS: Adenylosuccinate Synthase | L-aspartate(1-) + GTP + IMP => N6-(1,2-Dicarboxyethyl)-AMP + GDP + 2 H+ + phosphate | cytosol | 6.3.4.4 | 6666666.58933.peg.1480 | -
BPNT: 3, 5-Bisphosphate Nucleotidase | H2O + adenosine 3,5-bismonophosphate(4-) => AMP + phosphate | cytosol | 3.1.3.7, 3.1.3.97 | 6666666.58933.peg.1655 | -
DGK1: Deoxyguanylate Kinase (dGMP:ATP) | ATP + dGMP <=> ADP + dGDP | cytosol | 2.7.4.12, 2.7.4.13, 2.7.4.8 | 6666666.58933.peg.1187 | -
ADK9: adenylate kinase (dGTP) | AMP + dGTP <=> ADP + dGDP | cytosol | - | 6666666.58933.peg.673 | -
NDPK5: Nucleoside-Diphosphate Kinase (ATP:dGDP) | ATP + dGDP <=> ADP + dGTP | cytosol | 2.7.4.6 | 6666666.58933.peg.375 | -
IMPD: IMP Dehydrogenase | H2O + IMP + NAD+ => H+ + NADH + Xanthosine 5-phosphate | cytosol | 1.1.1.205 | 354242.17.peg.1100 and 354242.17.peg.1101 | -
GMPS2: GMP Synthase | ATP + L-glutamine + H2O + Xanthosine 5-phosphate => AMP + L-glutamate(1-) + GMP + 2 H+ + Diphosphate | cytosol | 6.3.5.2 | 6666666.58933.peg.1259 | -
GK1: Guanylate Kinase (GMP:ATP) | ATP + GMP <=> ADP + GDP | cytosol | 2.7.4.8 | 6666666.58933.peg.1187 | -
GK2: guanylate kinase (GMPdATP) | dATP + GMP <=> dADP + GDP | cytosol | 2.7.4.8 | 6666666.58933.peg.1187 | -
ADK7: adenylate kinase (dATP) | AMP + dATP <=> ADP + dADP | cytosol | - | 6666666.58933.peg.673 | -
NDPK8: Nucleoside-Diphosphate Kinase (ATP:dADP) | ATP + dADP <=> ADP + dATP | cytosol | 2.7.4.6 | 6666666.58933.peg.375 | -
r0345: ATP:AMP Phosphotransferase Ec:2.7.4.11 | ATP + dAMP(2-) <=> ADP + dADP | cytosol | - | 6666666.58933.peg.673 | -
NTD9: 5-Nucleotidase (GMP) | GMP + H2O => Guanosine + phosphate | cytosol | 3.1.3.5 | - | -
GNNUC: Guanosine ribohydrolase | Guanosine + H2O => Guanine + D-ribose | cytosol | 3.2.2.1, 3.2.2.8 | 6666666.58933.peg.385 | -
NTD10: 5-Nucleotidase (XMP) | H2O + Xanthosine 5-phosphate => phosphate + xanthosine | cytosol | 3.1.3.5 | - | -
XTSNH: Xanthosine hydrolase | H2O + xanthosine => D-ribose + Xanthine | cytosol | 3.2.2.1 | 6666666.58933.peg.385 | -
INSH: Inosine hydrolase | H2O + Inosine => Hypoxanthine + D-ribose | cytosol | 3.2.2.1, 3.2.2.2, 3.2.2.8 | 6666666.58933.peg.385 | -
NDPK1: Nucleoside-Diphosphate Kinase (ATP:GDP) | ATP + GDP <=> ADP + GTP | cytosol | 2.7.4.6 | 6666666.58933.peg.375 | -
NDPK2: Nucleoside-Diphosphate Kinase (ATP:UDP) | ATP + UDP <=> ADP + UTP | cytosol | 2.7.4.6 | 6666666.58933.peg.375 | -
CTPS1: CTP Synthase (NH3) | ATP + Ammonium + UTP => ADP + CTP + 2 H+ + phosphate | cytosol | 6.3.4.2 | 6666666.58933.peg.79 | -
ADK5: adenylate kinase (CTP) | AMP + CTP <=> ADP + CDP | cytosol | - | 6666666.58933.peg.673 | -
NDPK3: Nucleoside-Diphosphate Kinase (ATP:CDP) | ATP + CDP <=> ADP + CTP | cytosol | 2.7.4.6 | 6666666.58933.peg.375 | -
DCTPD2: dCTP deaminase | CTP + H2O + H+ => Ammonium + UTP | cytosol | 3.5.4.13 | 6666666.58933.peg.1302 | -
UTPATPT: Uridine triphosphate:AMP phosphotransferase | AMP + UTP <=> ADP + UDP | cytosol | - | 6666666.58933.peg.673 | -
RNDR3: Ribonucleoside-Diphosphate Reductase (CDP) | CDP + Reduced thioredoxin => dCDP + H2O + Oxidized thioredoxin | cytosol | 1.17.4.1 | 6666666.58933.peg.276 or 6666666.58933.peg.76 | -
ADK8: adenylate kinase (dCTP) | AMP + dCTP <=> ADP + dCDP | cytosol | - | 6666666.58933.peg.673 | -
NDPK7: Nucleoside-Diphosphate Kinase (ATP:dCDP) | ATP + dCDP <=> ADP + dCTP | cytosol | 2.7.4.6 | 6666666.58933.peg.375 | -
DCTPD: dCTP deaminase | dCTP + H2O + H+ => dUTP + Ammonium | cytosol | 3.5.4.13 | 6666666.58933.peg.1302 | -
ADK11: adenylate kinase (dUTP) | AMP + dUTP <=> ADP + dUDP | cytosol | - | 6666666.58933.peg.673 | -
NDPK6: Nucleoside-Diphosphate Kinase (ATP:dUDP) | ATP + dUDP <=> ADP + dUTP | cytosol | 2.7.4.6 | 6666666.58933.peg.375 | -
URIDK3: ATP:dUMP Phosphotransferase | ATP + dUMP <=> ADP + dUDP | cytosol | - | 6666666.58933.peg.1285 | -
NDPK9: Nucleoside-Diphosphate Kinase (ATP:IDP) | ATP + IDP(3-) <=> ADP + ITP(3-) | cytosol | 2.7.4.6 | 6666666.58933.peg.375 | -
NTD6: 5-Nucleotidase (dAMP) | dAMP(2-) + H2O => 2-deoxyadenosine + phosphate | cytosol | 3.1.3.5, 3.1.3.89 | - | -
NTD7: 5-Nucleotidase (AMP) | AMP + H2O => Adenosine + phosphate | cytosol | 3.1.3.5 | - | -
NTD8: 5-Nucleotidase (dGMP) | dGMP + H2O => Deoxyguanosine + phosphate | cytosol | 3.1.3.5, 3.1.3.89 | - | -
PPGPPDP: guanosine-3,5-bis(diphosphate) 3-diphosphatase | H2O + Guanosine 3,5-bis(diphosphate) => GDP + Diphosphate | cytosol | 3.1.7.2 | 6666666.58933.peg.1283 | -
RNDR1: Ribonucleoside-Diphosphate Reductase (ADP) | ADP + Reduced thioredoxin => dADP + H2O + Oxidized thioredoxin | cytosol | 1.17.4.1 | 6666666.58933.peg.276 or 6666666.58933.peg.76 | -
RNDR2: Ribonucleoside-Diphosphate Reductase (GDP) | GDP + Reduced thioredoxin => dGDP + H2O + Oxidized thioredoxin | cytosol | 1.17.4.1 | 6666666.58933.peg.276 or 6666666.58933.peg.76 | -
RNDR4: Ribonucleoside-Diphosphate Reductase (UDP) | Reduced thioredoxin + UDP => dUDP + H2O + Oxidized thioredoxin | cytosol | 1.17.4.1 | 6666666.58933.peg.276 or 6666666.58933.peg.76 | -
SADT: Sulfate Adenylyltransferase | ATP + H+ + sulfate => 5-adenylyl sulfate(2-) + Diphosphate | cytosol | 2.7.7.4 | 6666666.58933.peg.1586 | -
ADSK: Adenylyl-Sulfate Kinase | 5-adenylyl sulfate(2-) + ATP => ADP + H+ + Phosphoadenosine phosphosulfate | cytosol | 2.7.1.25 | 6666666.58933.peg.1404 | -
TMDS: Thymidylate Synthase | dUMP + 5,10-Methylenetetrahydrofolate => 7,8-Dihydrofolate + dTMP | cytosol | 2.1.1.45 | - | -
DTMPK: DTMP Kinase | ATP + dTMP => ADP + dTDP | cytosol | 2.7.4.12, 2.7.4.13, 2.7.4.9 | 6666666.58933.peg.789 | -
ADK10: adenylate kinase (dTTP) | AMP + dTTP <=> ADP + dTDP | cytosol | - | 6666666.58933.peg.673 | -
NDPK4: Nucleoside-Diphosphate Kinase (ATP:dTDP) | ATP + dTDP <=> ADP + dTTP | cytosol | 2.7.4.6 | 6666666.58933.peg.375 | -
UMPK: UMP Kinase | ATP + UMP <=> ADP + UDP | cytosol | 2.7.4.14, 2.7.4.22, 2.7.4.4 | 6666666.58933.peg.1285 | -